One subsystem of 1496.17315.PATRIC.KEGGprot.bhi (csbl/cdifficile_diet_interactions), a genome-scale metabolic model of an organism or community that the file does not name: 4 reactions and 5 genes.
The model file names no subsystems; reactions are grouped by the subsystem or pathway that their identifiers have in BiGG, VMH, KEGG or MetaCyc, so a group may be only a fragment of its pathway.
Identifiers like cdf:CD630_05580 are KEGG genes, often of other species, which seem to stand in for this genome's matching genes.

- D-Glutamine + H2O -> D-Glutamate + NH3 in the cytosol. D-Glutamine amidohydrolase (EC 3.5.1.2, 3.5.1.35, 3.5.1.38), encoded by cdf:CD630_05580 or hht:F506_08165.
- L-Glutamate <-> D-Glutamate in the cytosol. Glutamate Racemase (EC 5.1.1.3), encoded by cdf:CD630_35620.
- UDP-N-acetylmuramoyl-L-alanine + ATP + D-Glutamate -> UDP-N-acetylmuramoyl-L-alanyl-D-glutamate + ADP + Phosphate + H+ in the cytosol. UDP-N-acetylmuramoyl-L-alanine:D-glutamate ligase(ADP-forming) (EC 6.3.2.9), encoded by cdf:CD630_26530.
- UDP-MurNAc + ATP + L-Alanine -> ADP + Phosphate + H+ + UDP-N-acetylmuramoyl-L-alanine in the cytosol. UDP-N-acetylmuramate:L-alanine ligase (ADP-forming) (EC 6.3.2.8), encoded by cdf:CD630_35180.

Subsystem: D-Glutamine and D-glutamate metabolism